One subsystem of Path2Models BMID000000140369, a genome-scale metabolic model of Photobacterium profundum SS9: 4 reactions and 1 gene.
The model assigns no subsystems; reactions are grouped by the KEGG pathway of their KEGG reaction, so a group may be only a fragment of its pathway. Arrows are two-way because the pipeline did not curate directions.

- H2O + (3R,6R)-1,3,4,6-tetrachlorocyclohexa-1,4-diene <-> H(+) + 2,4,5-trichlorocyclohexa-2,5-dien-1-ol + Cl(-) in the intracellular. 1,3,4,6-tetrachloro-1,4-cyclohexadiene chlorohydrolase (EC 3.8.1.5), encoded by PBPRA1463.
- H2O + 2,4,5-trichlorocyclohexa-2,5-dien-1-ol <-> H(+) + Cl(-) + 2,5-dichloro-2,5-cyclohexadiene-1,4-diol in the intracellular. R05370 (EC 3.8.1.5), encoded by PBPRA1463.
- H2O + beta-hexachlorocyclohexane <-> H(+) + Cl(-) + beta-2,3,4,5,6-Pentachlorocyclohexanol in the intracellular. beta-hexachlorocyclohexane halidohydrolase (EC 3.8.1.5), encoded by PBPRA1463.
- H2O + beta-2,3,4,5,6-Pentachlorocyclohexanol <-> H(+) + Cl(-) + beta-2,3,5,6-Tetrachloro-1,4-cyclohexanediol in the intracellular. beta-2,3,4,5,6-Pentachlorocyclohexanol halidohydrolase (EC 3.8.1.5), encoded by PBPRA1463.

Subsystem: Chlorocyclohexane and chlorobenzene degradation